Pyruvate metabolism in Staphylococcus aureus M0273
Subsystem of AGORA2 Staphylococcus aureus M0273, a genome-scale metabolic model of Staphylococcus aureus M0273, version 2.01. It holds 22 reactions and 27 genes.

- Aminoacetaldehyde + Water + Nicotinamide adenine dinucleotide <=> Glycine + 2 proton + Nicotinamide adenine dinucleotide - reduced in the cytosol. aldehyde dehydrogenase (aminoacetaldehyde, nad[c]) (EC 1.2.1.3), encoded by B958_RS05235 or B958_RS04360. MetaNetX MNXR27865.
- (R)-Acetoin + Nicotinamide adenine dinucleotide => Diacetyl + proton + Nicotinamide adenine dinucleotide - reduced in the cytosol. acetoin dehydrogenase (EC 1.1.1.5), encoded by B958_RS08710 or B958_RS17845. MetaNetX MNXR15024.
- Carbon dioxide + Nicotinamide adenine dinucleotide - reduced + Succinyl-CoA => 2-Oxoglutarate + Coenzyme A + Nicotinamide adenine dinucleotide in the cytosol. 2-Oxogluterate synthase (EC 1.2.4.2, 1.8.1.4, 2.3.1.61), encoded by B958_RS15125 or B958_RS15120. MetaNetX MNXR595.
- D-Glyceraldehyde + proton + Nicotinamide adenine dinucleotide - reduced <=> Glycerol + Nicotinamide adenine dinucleotide in the cytosol. alcohol dehydrogenase (glycerol) (EC 1.1.1.1), encoded by B958_RS10985 or B958_RS08820. MetaNetX MNXR68334.
- glycerone + Phosphoenolpyruvate => Dihydroxyacetone phosphate + Pyruvate in the cytosol. Dihydroxyacetone phosphotransferase (EC 2.7.1.121), encoded by B958_RS11205 or B958_RS11205 or B958_RS11200 or B958_RS11195. MetaNetX MNXR1539.
- D-lactate + Nicotinamide adenine dinucleotide <=> proton + Nicotinamide adenine dinucleotide - reduced + Pyruvate in the cytosol. D-Lactate Dehydrogenase (EC 1.1.1.28), encoded by B958_RS07190 or B958_RS07370. Rhea 16372; KEGG R00704; MetaNetX MNXR101037.
- Coenzyme A + Pyruvate => Acetyl-CoA + Formate in the cytosol. pyruvate formate lyase (EC 2.3.1.54), encoded by B958_RS09200 or B958_RS09205. MetaNetX MNXR4175.
- Acetaldehyde + Coenzyme A + Nicotinamide adenine dinucleotide <=> Acetyl-CoA + proton + Nicotinamide adenine dinucleotide - reduced in the cytosol. acetaldehyde dehydrogenase (acetylating) (EC 1.2.1.10), encoded by B958_RS08820. MetaNetX MNXR353.
- Acetyl-CoA + Carboxybiotin-carboxyl-carrier protein => Holocarboxylase (biotin covalent bound to Lys residue of apoC) + Malonyl-CoA in the cytosol. Acetyl-CoA:carbon-dioxide ligase (ADP-forming) (EC 6.4.1.2), encoded by B958_RS16500 and B958_RS16495. MetaNetX MNXR48676.
- Acetyl-CoA + hydrogenphosphate <=> Acetyl phosphate + Coenzyme A in the cytosol. phosphotransacetylase (EC 2.3.1.8), encoded by B958_RS10900. MetaNetX MNXR4502.
- Acetate + ATP <=> Acetyl phosphate + ADP in the cytosol. acetate kinase (EC 2.7.2.1), encoded by B958_RS16550. MetaNetX MNXR390.
- Acetyl phosphate + Water => Acetate + proton + hydrogenphosphate in the cytosol. acylphosphatase (2) (EC 3.6.1.7), encoded by B958_RS15080. MetaNetX MNXR461.
- Water + Pyruvate + Ubiquinone-8 => Acetate + Carbon dioxide + Ubiquinol-8 in the cytosol. pyruvate oxidase (EC 1.2.2.2), encoded by B958_RS07270 or B958_RS07270. MetaNetX MNXR55841.
- proton + Pyruvate => Acetaldehyde + Carbon dioxide in the cytosol. pyruvate decarboxylase (EC 4.1.1.1), encoded by B958_RS09015. MetaNetX MNXR4550.
- Water + (R)-S-lactoylglutathionate(1-) => Reduced glutathione + proton + D-lactate in the cytosol. Hydroxyacylglutathione Hydrolase (EC 3.1.2.6), encoded by B958_RS15755. Rhea 25248; KEGG R01736; MetaNetX MNXR100353.
- 2 Ferricytochrome c + D-lactate => 2 Ferrocytochrome C + 2 proton + Pyruvate in the cytosol. D-Lactate dehydrogenase irreversible (EC 1.1.2.4, 1.1.2.5), encoded by B958_RS07370 or B958_RS07190. MetaNetX MNXR68632.
- D-lactate + Ubiquinone-8 => Pyruvate + Ubiquinol-8 in the cytosol. D-lactate dehydrogenase (EC 1.1.2.4), encoded by B958_RS07370 or B958_RS07190. MetaNetX MNXR69308.
- Water + (S)-lactaldehyde + Nicotinamide adenine dinucleotide => 2 proton + L-lactate + Nicotinamide adenine dinucleotide - reduced in the cytosol. Lactaldehyde Dehydrogenase (EC 1.2.1.22), encoded by B958_RS08915. Rhea 14280; KEGG R01446; MetaNetX MNXR101018.
- 2 Ferricytochrome c + L-lactate => 2 Ferrocytochrome C + 2 proton + Pyruvate in the cytosol. L-Lactate dehydrogenase, irreversible, encoded by B958_RS07585 or B958_RS09275.
- L-lactate + Ubiquinone-8 => Pyruvate + Ubiquinol-8 in the cytosol. L-Lactate dehydrogenase (ubiquinone) (EC 1.1.2.3), encoded by B958_RS07585 or B958_RS09275. MetaNetX MNXR55668.
- L-lactate + Menaquinone 8 => Menaquinol 8 + Pyruvate in the cytosol. L-Lactate dehydrogenase (menaquinone) (EC 1.1.2.3), encoded by B958_RS09275 or B958_RS07585. MetaNetX MNXR69304.
- L-malate + Nicotinamide adenine dinucleotide phosphate => Carbon dioxide + Nicotinamide adenine dinucleotide phosphate - reduced + Pyruvate in the cytosol. Malic Enzyme (NADP) (EC 1.1.1.40), encoded by B958_RS16505. Rhea 18256; KEGG R00216; MetaNetX MNXR101443.

Genes: B958_RS05235, B958_RS04360, B958_RS08820, B958_RS16500, B958_RS16495, B958_RS16550, B958_RS08710, B958_RS17845, B958_RS15080, B958_RS15125, B958_RS15120, B958_RS10985, B958_RS11205, B958_RS11200, B958_RS11195, B958_RS07370, B958_RS07190, B958_RS15755, B958_RS08915, B958_RS07585, B958_RS09275, B958_RS16505, B958_RS09200, B958_RS09205, B958_RS07270, B958_RS10900, B958_RS09015